Nicotinate and nicotinamide metabolism - Aggregatibacter actinomycetemcomitans D7S-1
KEGG pathway aan00760
Organism: Aggregatibacter actinomycetemcomitans D7S-1 (Prokaryotes > Bacteria > other Gammaproteobacteria > Aggregatibacter)
The steps and any description are KEGG's general ones. This genome's genes are matched to them by orthology.
Class: Metabolism > Metabolism of cofactors and vitamins

Reactions:
Nicotinate D-ribonucleotide <=> Deamino-NAD+. ATP + Nicotinate D-ribonucleotide <=> Diphosphate + Deamino-NAD+ (R03005, EC 2.7.7.1). Catalysed by HTH-type transcriptional regulator, transcriptional repressor of NAD biosynthesis genes: D7S_00773.
Nicotinate D-ribonucleotide => Nicotinate D-ribonucleoside. Nicotinate D-ribonucleotide + H2O <=> Nicotinate D-ribonucleoside + Orthophosphate (R03346, EC 3.1.3.5). Catalysed by 5'/3'-nucleotidase: D7S_01569; 5'-nucleotidase / UDP-sugar diphosphatase: D7S_01332.
Nicotinate D-ribonucleoside <=> Nicotinate. Nicotinate D-ribonucleoside + Orthophosphate <=> Nicotinate + alpha-D-Ribose 1-phosphate + H+ (R02295, EC 2.4.2.1). Catalysed by purine-nucleoside phosphorylase: deoD (D7S_01758).
Deamino-NAD+ => Nicotinate D-ribonucleotide. Deamino-NAD+ + H2O <=> AMP + Nicotinate D-ribonucleotide (R03004, EC 3.6.1.9). Catalysed by nucleoside triphosphate diphosphatase: D7S_01015.
NAD+ => Nicotinamide D-ribonucleotide. NAD+ + H2O <=> AMP + Nicotinamide D-ribonucleotide (R00103, EC 3.6.1.9). Catalysed by nucleoside triphosphate diphosphatase: D7S_01015.
Nicotinamide D-ribonucleotide <=> NAD+. ATP + Nicotinamide D-ribonucleotide <=> Diphosphate + NAD+ (R00137, EC 2.7.7.1). Catalysed by HTH-type transcriptional regulator, transcriptional repressor of NAD biosynthesis genes: D7S_00773.
NAD+ => NADP+. ATP + NAD+ <=> ADP + NADP+ (R00104, EC 2.7.1.23). Catalysed by NAD+ kinase: ppnK (D7S_01530).
NAD+ => Nicotinamide. NAD+ + Histone N6-acetyl-L-lysine + H2O <=> Nicotinamide + Histone-L-lysine + O-Acetyl-ADP-ribose + H+ (R10633, EC 2.3.1.286). Catalysed by NAD-dependent protein deacetylase/lipoamidase: D7S_02068.
NAD+ => Nicotinamide. NAD+ + Protein N6-acetyl-L-lysine + H2O <=> Nicotinamide + Protein lysine + O-Acetyl-ADP-ribose + H+ (R10634, EC 2.3.1.286). Catalysed by NAD-dependent protein deacetylase/lipoamidase: D7S_02068.
NAD+ <=> NADP+. NADPH + NAD+ + H+ <=> NADP+ + NADH + H+ (R13176, EC 7.1.1.1). Catalysed by proton-translocating NAD(P)+ transhydrogenase subunit alpha: pntA (D7S_00344); proton-translocating NAD(P)+ transhydrogenase subunit beta: pntB (D7S_00343).
Nicotinamide D-ribonucleotide <=> Nicotinamide. Nicotinamide D-ribonucleotide + Diphosphate <=> Nicotinamide + 5-Phospho-alpha-D-ribose 1-diphosphate (R01271, EC 2.4.2.12). Catalysed by nicotinamide phosphoribosyltransferase: D7S_02006.
Nicotinamide D-ribonucleotide => Nicotinamide-beta-riboside. Nicotinamide D-ribonucleotide + H2O <=> Nicotinamide-beta-riboside + Orthophosphate (R02323, EC 3.1.3.5). Catalysed by 5'/3'-nucleotidase: D7S_01569; 5'-nucleotidase / UDP-sugar diphosphatase: D7S_01332.
Nicotinamide-beta-riboside <=> Nicotinamide. Nicotinamide-beta-riboside + Orthophosphate <=> Nicotinamide + alpha-D-Ribose 1-phosphate (R02294, EC 2.4.2.1). Catalysed by purine-nucleoside phosphorylase: deoD.
Nicotinamide-beta-riboside => Nicotinamide D-ribonucleotide. ATP + Nicotinamide-beta-riboside <=> ADP + Nicotinamide D-ribonucleotide (R02324, EC 2.7.1.22). Catalysed by HTH-type transcriptional regulator, transcriptional repressor of NAD biosynthesis genes: D7S_00773.
